Generic genome-scale metabolic model of Homo sapiens (saracardoso/Metabolic_Models): Fatty acid desaturation (even-chain)
Organism: Homo sapiens
12 reactions and 6 genes.

- H+ + myristoyl-CoA + NADPH + O2 -> (9E)-tetradecenoyl-CoA + 2 H2O + NADP+ in the cytosol. Stearoyl Coenzyme A 9-Desaturase (EC 1.14.19.1), encoded by SCD or SCD5.
- H+ + myristoyl-CoA + NADPH + O2 -> (7Z)-tetradecenoyl-CoA + 2 H2O + NADP+ in the cytosol. Stearoyl Coenzyme A 9-Desaturase (EC 1.14.19.1), encoded by SCD or SCD5.
- H+ + myristoyl-CoA + NADPH + O2 -> 5-tetradecenoyl-CoA + 2 H2O + NADP+ in the cytosol. Stearoyl Coenzyme A 9-Desaturase (EC 1.14.19.1), encoded by SCD or SCD5.
- H+ + NADPH + O2 + palmitoyl-CoA -> 2 H2O + NADP+ + palmitoleoyl-CoA in the cytosol. HMR_2286 (EC 1.14.19.1), encoded by SCD or SCD5.
- H+ + NADPH + O2 + palmitoyl-CoA -> 7-hexadecenoyl-CoA + 2 H2O + NADP+ in the cytosol. Stearoyl Coenzyme A 9-Desaturase (EC 1.14.19.1), encoded by SCD or SCD5.
- H+ + NADPH + O2 + stearoyl-CoA -> (13Z)-octadecenoyl-CoA + 2 H2O + NADP+ in the cytosol. Stearoyl Coenzyme A 9-Desaturase (EC 1.14.19.1), encoded by SCD or SCD5.
- H+ + NADPH + O2 + stearoyl-CoA -> cis-vaccenoyl-CoA + 2 H2O + NADP+ in the cytosol. Stearoyl Coenzyme A 9-Desaturase (EC 1.14.19.1), encoded by SCD or SCD5.
- H+ + NADPH + O2 + stearoyl-CoA -> 2 H2O + NADP+ + oleoyl-CoA in the cytosol. HMR_2294 (EC 1.14.19.1), encoded by SCD or SCD5 or FADS6.
- H+ + NADPH + O2 + oleoyl-CoA -> (6Z,9Z)-octadecadienoyl-CoA + 2 H2O + NADP+ in the cytosol. HMR 2359 (EC 1.14.19.-), encoded by FADS2 or FADS1 or FADS3.
- H+ + NADPH + O2 + stearoyl-CoA -> (9E)-octadecenoyl-CoA + 2 H2O + NADP+ in the cytosol. Stearoyl Coenzyme A 9-Desaturase (EC 1.14.19.1), encoded by SCD or SCD5.
- H+ + NADPH + O2 + stearoyl-CoA -> (7Z)-octadecenoyl-CoA + 2 H2O + NADP+ in the cytosol. Stearoyl Coenzyme A 9-Desaturase (EC 1.14.19.1), encoded by SCD or SCD5.
- (8Z,11Z)-eicosadienoyl-CoA + H+ + NADPH + O2 -> (5Z,8Z,11Z)-eicosatrienoyl-CoA + 2 H2O + NADP+ in the cytosol. HMR 2365 (EC 1.14.19.-), encoded by FADS2 or FADS1 or FADS3.